TannulataAnkara (maureencarey/paradigm): Pyruvate metabolism
Organism: an organism or community that the file does not name
3 reactions and 1 gene.
The model file names no subsystems; reactions are grouped by the subsystem or pathway that their identifiers have in BiGG, VMH, KEGG or MetaCyc, so a group may be only a fragment of its pathway.

reaction | equation | compartment | EC | gene rule | PMID
Acetyl-CoA synthetase | Acetate + ATP + CoA -> Acetyl-CoA + AMP + Diphosphate | cytosol | 6.2.1.1 | TA07295-t26_1-p1 | -
L LACD | 2 Ferricytochrome c + L-Lactate -> 2 Ferrocytochrome c C42H53FeN8O6S2 + Pyruvate | cytosol | - | - | -
Sodium transport out via ABC system | ATP [cytosol] + H2O [cytosol] + Sodium [cytosol] -> ADP [cytosol] + H+ [cytosol] + Sodium [extracellular space] + Phosphate [cytosol] | several | 3.6.3.7, 3.6.3.15 | - | -